AGORA2 Streptococcus pneumoniae SPN7465: Alanine and aspartate metabolism
Organism: Streptococcus pneumoniae SPN7465
9 reactions and 9 genes.

- L-alanine + H2O + NAD+ -> H+ + NADH + Ammonium + Pyruvate in the cytosol. L-alanine dehydrogenase (EC 1.4.1.1), encoded by 869313.3.419.peg or 869313.3.420.peg.
- L-alanine <-> D-alanine in the cytosol. Alanine Racemase (EC 5.1.1.1), encoded by 869313.3.2067.peg.
- 2 D-alanine + ATP -> ADP + D-Alanyl-D-alanine + H+ + phosphate in the cytosol. D-alanine--D-alanine ligase (EC 6.3.2.4), no gene assigned.
- N(omega)-(L-Arginino)succinate <-> L-arginine + Fumarate in the cytosol. Argininosuccinate Lyase (EC 4.3.2.1), encoded by 869313.3.1347_25.peg.
- L-aspartate + ATP + L-citrulline -> AMP + N(omega)-(L-Arginino)succinate + H+ + Diphosphate in the cytosol. Argininosuccinate Synthase (EC 6.3.4.5), encoded by 869313.3.1297_23.peg.
- L-aspartate + ATP + L-glutamine + H2O -> AMP + L-asparagine + L-glutamate + H+ + Diphosphate in the cytosol. Asparagine Synthase (Glutamine-Hydrolysing) (EC 6.3.5.4), encoded by 869313.3.1265_11.peg.
- L-asparagine + H2O -> L-aspartate + Ammonium in the cytosol. L-Asparagine Amidohydrolase / Cyanoamino Acid Metabolism / Nitrogen Metabolism Ec:3.5.1.1 Ec:3.5.1.38, encoded by 869313.3.1755_15.peg.
- L-aspartate + ATP + Ammonium -> AMP + L-asparagine + H+ + Diphosphate in the cytosol. asparagine synthetase (EC 6.3.1.1), encoded by 869313.3.1782.peg.
- 2-Oxoglutarate + L-aspartate <-> L-glutamate + Oxaloacetate in the cytosol. Aspartate Transaminase (EC 2.6.1.1), encoded by 869313.3.1707.peg.